pyridine nucleotide cycling (plants) in an organism or community that the file does not name
Subsystem of output_orthofinder_from_HS (PaulineGHG/aucomana), a genome-scale metabolic model of an organism or community that the file does not name. It holds 5 reactions and 8 genes.

reaction | equation | compartment | EC | gene rule | PMID
NADH pyrophosphatase | NAD+ + H2O → AMP + β-nicotinamide D-ribonucleotide + 2 H+ | cytosol | - | c4953 | -
UDP-sugar hydrolase/5'-nucleotidase | β-nicotinamide D-ribonucleotide + H2O → 1-(β-D ribofuranosyl)nicotinamide + phosphate | cytosol | - | (c3311) or (c0600) or (c5454) or (c2832) | -
pyrazinamidase/nicotinamidase | nicotinamide + H2O → ammonium + nicotinate | cytosol | - | c2172 | -
nicotinate phosphoribosyltransferase | nicotinate + ATP + 5-phospho-α-D-ribose 1-diphosphate + H2O → β-nicotinate D-ribonucleotide + diphosphate + ADP + phosphate | cytosol | - | c1073 | -
nicotinate (nicotinamide) nucleotide adenylyltransferase | ATP + H+ + β-nicotinate D-ribonucleotide → nicotinate adenine dinucleotide + diphosphate | cytosol | - | c0730 | -